Path2Models BMID000000142547: Novobiocin biosynthesis
Organism: Methanosarcina mazei Tuc01
2 reactions and 4 genes.
The model assigns no subsystems; reactions are grouped by the KEGG pathway of their KEGG reaction, so a group may be only a fragment of its pathway. Arrows are two-way because the pipeline did not curate directions.

1. L-tyrosine:2-oxoglutarate aminotransferase, EC 2.6.1.1, 2.6.1.5, 2.6.1.57, 2.6.1.9
   2-oxoglutarate + L-tyrosine zwitterion <=> 3-(4-hydroxyphenyl)pyruvate + L-glutamate  (intracellular)
   Genes: MMTUC01_RS01195 [MmTuc01_0250] or MMTUC01_RS11235 [MmTuc01_2420] or hisC [MmTuc01_1463]

2. Prephenate:NAD+ oxidoreductase(decarboxylating), EC 1.3.1.12, 1.3.1.43, 1.3.1.52
   prephenate + NAD(+) <=> NADH(2-) + CO(2) + 3-(4-hydroxyphenyl)pyruvate  (intracellular)
   Genes: MMTUC01_RS06075 [MmTuc01_1321]

Genes: MMTUC01_RS01195, MMTUC01_RS11235, hisC, MMTUC01_RS06075